# De Novo Triacylglycerol Biosynthesis TG(18:1(9Z)/18:3(6Z,9Z,12Z)/22:2(13Z,16Z)) (SMP0022388, PW023263)

Organism: Homo sapiens
Category: Metabolic

## Reactions and transport
1. NADH + Dihydroxyacetone phosphate + Hydrogen Ion => NAD + Glycerol 3-phosphate; catalyst: Glycerol-3-phosphate dehydrogenase [NAD(+)], cytoplasmic (GPD1)
2. Oleoyl-CoA + Glycerol 3-phosphate => Coenzyme A + LPA(18:1(9Z)/0:0); catalyst: Glycerol-3-phosphate acyltransferase 1, mitochondrial (GPAM)
3. LPA(18:1(9Z)/0:0) + gamma-Linolenoyl-CoA => Coenzyme A + PA(18:1(9Z)/18:3(6Z,9Z,12Z)); catalyst: 1-acyl-sn-glycerol-3-phosphate acyltransferase alpha (AGPAT1)
4. Water + PA(18:1(9Z)/18:3(6Z,9Z,12Z)) => DG(18:1(9Z)/18:3(6Z,9Z,12Z)/0:0) + Phosphate; catalyst: Phosphatidate phosphatase LPIN1 (LPIN1)
5. DG(18:1(9Z)/18:3(6Z,9Z,12Z)/0:0) + Docosadienoyl-CoA => Coenzyme A + TG(18:1(9Z)/18:3(6Z,9Z,12Z)/22:2(13Z,16Z)); catalyst: Diacylglycerol O-acyltransferase 1 (DGAT1)

## Linked pathways
Glycolysis via Dihydroxyacetone phosphate

## Proteins
Glycerol-3-phosphate acyltransferase 1, mitochondrial (GPAM, Q9HCL2); Glycerol-3-phosphate dehydrogenase [NAD(+)], cytoplasmic (GPD1, P21695); 1-acyl-sn-glycerol-3-phosphate acyltransferase alpha (AGPAT1, Q99943); Diacylglycerol O-acyltransferase 1 (DGAT1, O75907); Phosphatidate phosphatase LPIN1 (LPIN1, Q14693)

## Metabolites
Coenzyme A; DG(18:1(9Z)/18:3(6Z,9Z,12Z)/0:0); Dihydroxyacetone phosphate; Docosadienoyl-CoA; Glycerol 3-phosphate; Hydrogen Ion; LPA(18:1(9Z)/0:0); NAD; NADH; Oleoyl-CoA; PA(18:1(9Z)/18:3(6Z,9Z,12Z)); Phosphate; TG(18:1(9Z)/18:3(6Z,9Z,12Z)/22:2(13Z,16Z)); Water; gamma-Linolenoyl-CoA

## Description
A triglyceride (TG, triacylglycerol, TAG, or triacylglyceride) is an ester derived from glycerol and three fatty acids. Triglycerides are the main constituents of body fat in humans and other animals, as well as vegetable fat. They are also present in the blood to enable the bidirectional transference of adipose fat and blood glucose from the liver, and are a major component of human skin oils. (Wikipedia) De novo biosynthesis of triglycerides is also known as the phosphatidic acid pathway, and it is mainly associated with the liver and adipose tissue. All membrane-localized enzymes are coloured dark green in the image. First, dihydroxyacetone phosphate (or glycerone phosphate) from glycolysis is used by the cytosolic enzyme glycerol-3-phosphate dehydrogenase [NAD(+)] to synthesize sn-glycerol 3-phosphate. Second, the mitochondrial outer membrane enzyme glycerol-3-phosphate acyltransferase esterifies an acyl-group to the sn-1 position of sn-glycerol 3-phosphate to form 1-acyl-sn-glycerol 3-phosphate (lysophosphatidic acid or LPA). The next three steps are localized to the endoplasmic reticulum membrane. The enzyme 1-acyl-sn-glycerol-3-phosphate acyltransferase converts LPA into phosphatidic acid (1,2-diacyl-sn-glycerol 3-phosphate) by esterifying an acyl-group to the sn-2 position of the glycerol backbone. Next, magnesium-dependent phosphatidate phosphatase catalyzes the conversion of phosphatidic acid into diacylglycerol. Last, the enzyme diacylglycerol O-acyltransferase synthesizes triacylglycerol from diacylglycerol and a fatty acyl-CoA.

## References
PMID 18238778, PMID 21873652, PMID 16214399, PMID 8944226, PMID 24549054, PMID 7772607, PMID 14702039, PMID 17974005